KBase model GCF_000250655.1: Terpenoid backbone biosynthesis
Organism: Paenibacillus mucilaginosus 3016
13 reactions and 8 genes.
The model file names no subsystems; reactions are grouped by the subsystem or pathway that their identifiers have in BiGG, VMH, KEGG or MetaCyc, so a group may be only a fragment of its pathway.

- NADPH + H+ + 1-Hydroxy-2-methyl-2-butenyl 4-diphosphate => H2O + NADP + DMAPP in the cytosol. dimethyallyl diphosphate:NADP+ oxidoreductase (EC 1.17.1.2), encoded by PM3016_RS31170. KEGG R07219.
- Isopentenyldiphosphate <=> DMAPP in the cytosol. Isopentenyl-diphosphate delta3-delta2-isomerase (EC 5.3.3.2), encoded by PM3016_RS14930. KEGG R01123.
- Isopentenyldiphosphate + DMAPP => PPi + H+ + Geranyldiphosphate in the cytosol. Dimethylallyl-diphosphate:isopentenyl-diphosphate (EC 2.5.1.1), encoded by PM3016_RS14540. KEGG R01658.
- Isopentenyldiphosphate + Geranyldiphosphate => PPi + H+ + Farnesyldiphosphate in the cytosol. Geranyl-diphosphate:isopentenyl-diphosphate geranyltrans-transferase (EC 2.5.1.10), encoded by PM3016_RS14540. KEGG R02003.
- Isopentenyldiphosphate + Farnesyldiphosphate => PPi + H+ + Geranylgeranyl diphosphate in the cytosol. trans,trans-Farnesyl-diphosphate:isopentenyl-diphosphate farnesyltranstransferase (EC 2.5.1.29), encoded by PM3016_RS15040 or PM3016_RS15020. KEGG R02061.
- 8 Isopentenyldiphosphate + Farnesyldiphosphate <=> 8 PPi + 8 H+ + Bactoprenyl diphosphate in the cytosol. Undecaprenyl diphosphate synthase (EC 2.5.1.31), encoded by PM3016_RS25095.
- NADH + H+ + 1-Hydroxy-2-methyl-2-butenyl 4-diphosphate => H2O + NAD + DMAPP in the cytosol. 1-hydroxy-2-methyl-2-(E)-butenyl 4-diphosphate reductase (dmpp) (EC 1.17.1.2), encoded by PM3016_RS31170. KEGG R08210.
- NADH + H+ + 1-Hydroxy-2-methyl-2-butenyl 4-diphosphate => H2O + NAD + Isopentenyldiphosphate in the cytosol. isopentenyl-diphosphate:NAD+ oxidoreductase (EC 1.17.1.2), encoded by PM3016_RS31170. KEGG R08209.
- NADPH + H+ + 1-Hydroxy-2-methyl-2-butenyl 4-diphosphate => H2O + NADP + Isopentenyldiphosphate in the cytosol. isopentenyl-diphosphate:NAD(P)+ oxidoreductase (EC 1.17.1.2), encoded by PM3016_RS31170. KEGG R05884.
- NADPH + H+ + 1-deoxy-D-xylulose5-phosphate => NADP + 2-C-methyl-D-erythritol4-phosphate in the cytosol. 1-Deoxy-D-xylulose-5-phosphate isomeroreductase (EC 1.1.1.267), no gene assigned. KEGG R05688.
- CTP + 2-C-methyl-D-erythritol4-phosphate <=> PPi + 4--cytidine5-diphospho-2-C-methyl-D-erythritol in the cytosol. CTP: 2-C-Methyl-D-erythritol 4-phosphate cytidylyltransferase (EC 2.7.7.60), encoded by PM3016_RS34755. KEGG R05633.
- ATP + 4--cytidine5-diphospho-2-C-methyl-D-erythritol => ADP + H+ + 2-phospho-4--cytidine5-diphospho-2-C-methyl-D-erythritol in the cytosol. ATP:4-(Cytidine 5'-diphospho)-2-C-methyl-D-erythritol 2-phosphotransferase (EC 2.7.1.148), no gene assigned. KEGG R05634.
- 2-phospho-4--cytidine5-diphospho-2-C-methyl-D-erythritol <=> CMP + 2-C-methyl-D-erythritol2-4-cyclodiphosphate in the cytosol. 2-Phospho-4-(cytidine 5'-diphospho)-2-C-methyl-D-erythritol CMP-lyase (cyclizing) (EC 4.6.1.12), encoded by PM3016_RS34750. KEGG R05637.

Genes: PM3016_RS31170, PM3016_RS15040, PM3016_RS15020, PM3016_RS14930, PM3016_RS34750, PM3016_RS34755, PM3016_RS14540, PM3016_RS25095